Metabolic pathways - Sulfitobacter mediterraneus (part 1 of 8)
KEGG pathway smed01100
Organism: Sulfitobacter mediterraneus (Prokaryotes > Bacteria > Alphaproteobacteria > Sulfitobacter)
The steps and any description are KEGG's general ones. This genome's genes are matched to them by orthology.
Class: Pathway map

## Fatty acid biosynthesis, elongation (module M00083, complete in this genome)
1) Acetyl-[acyl-carrier protein] + Malonyl-[acyl-carrier protein] <=> Acetoacetyl-[acp]. Acetyl-[acyl-carrier protein] + Malonyl-[acyl-carrier protein] <=> Acetoacetyl-[acp] + CO2 + Acyl-carrier protein (R04355, EC 2.3.1.179, 2.3.1.41). Catalysed by 3-oxoacyl-[acyl-carrier-protein] synthase I: fabB (JNX03_09115); 3-oxoacyl-[acyl-carrier-protein] synthase II: fabF (JNX03_02850).
2) Acetoacetyl-[acp] <=> (3R)-3-Hydroxybutanoyl-[acyl-carrier protein]. (3R)-3-Hydroxybutanoyl-[acyl-carrier protein] + NADP+ <=> Acetoacetyl-[acp] + NADPH + H+ (R04533, EC 1.1.1.100). Catalysed by 3-oxoacyl-[acyl-carrier protein] reductase: fabG (JNX03_02835), JNX03_06080, JNX03_12655, JNX03_13045, JNX03_16890, JNX03_17070.
3) (3R)-3-Hydroxybutanoyl-[acyl-carrier protein] <=> But-2-enoyl-[acyl-carrier protein]. (3R)-3-Hydroxybutanoyl-[acyl-carrier protein] <=> But-2-enoyl-[acyl-carrier protein] + H2O (R04428, EC 4.2.1.59). Catalysed by 3-hydroxyacyl-[acyl-carrier protein] dehydratase / trans-2-decenoyl-[acyl-carrier protein] isomerase: fabA (JNX03_09105); 3-hydroxyacyl-[acyl-carrier-protein] dehydratase: fabZ (JNX03_03830).
4) But-2-enoyl-[acyl-carrier protein] <=> Butyryl-[acp]. Butyryl-[acp] + NAD+ <=> But-2-enoyl-[acyl-carrier protein] + NADH + H+ (R04429, EC 1.3.1.9). Catalysed by enoyl-[acyl-carrier protein] reductase I: fabI (JNX03_05715), JNX03_09120, fabI (JNX03_19320). Alternatively: Butyryl-[acp] + NADP+ <=> But-2-enoyl-[acyl-carrier protein] + NADPH + H+ (R04430, EC 1.3.1.10). Catalysed by enoyl-[acyl-carrier protein] reductase I: fabI, JNX03_09120.
5) Butyryl-[acp] + Malonyl-[acyl-carrier protein] <=> 3-Oxohexanoyl-[acp]. Butyryl-[acp] + Malonyl-[acyl-carrier protein] <=> 3-Oxohexanoyl-[acp] + CO2 + Acyl-carrier protein (R04952, EC 2.3.1.179, 2.3.1.41). Catalysed by 3-oxoacyl-[acyl-carrier-protein] synthase I: fabB; 3-oxoacyl-[acyl-carrier-protein] synthase II: fabF.
6) 3-Oxohexanoyl-[acp] <=> (3R)-3-Hydroxyhexanoyl-[acyl-carrier protein]. (3R)-3-Hydroxyhexanoyl-[acyl-carrier protein] + NADP+ <=> 3-Oxohexanoyl-[acp] + NADPH + H+ (R04953, EC 1.1.1.100). Catalysed by 3-oxoacyl-[acyl-carrier protein] reductase: fabG, JNX03_06080, JNX03_12655, JNX03_13045, JNX03_16890, JNX03_17070.
7) (3R)-3-Hydroxyhexanoyl-[acyl-carrier protein] <=> trans-Hex-2-enoyl-[acp]. (3R)-3-Hydroxyhexanoyl-[acyl-carrier protein] <=> trans-Hex-2-enoyl-[acp] + H2O (R04954, EC 4.2.1.59). Catalysed by 3-hydroxyacyl-[acyl-carrier protein] dehydratase / trans-2-decenoyl-[acyl-carrier protein] isomerase: fabA; 3-hydroxyacyl-[acyl-carrier-protein] dehydratase: fabZ.
8) trans-Hex-2-enoyl-[acp] <=> Hexanoyl-[acp]. Hexanoyl-[acp] + NAD+ <=> trans-Hex-2-enoyl-[acp] + NADH + H+ (R04955, EC 1.3.1.9). Catalysed by enoyl-[acyl-carrier protein] reductase I: fabI, JNX03_09120. Alternatively: Hexanoyl-[acp] + NADP+ <=> trans-Hex-2-enoyl-[acp] + NADPH + H+ (R04956, EC 1.3.1.10). Catalysed by enoyl-[acyl-carrier protein] reductase I: fabI, JNX03_09120.
9) Hexanoyl-[acp] + Malonyl-[acyl-carrier protein] <=> 3-Oxooctanoyl-[acp]. Hexanoyl-[acp] + Malonyl-[acyl-carrier protein] <=> 3-Oxooctanoyl-[acp] + CO2 + Acyl-carrier protein (R04957, EC 2.3.1.179, 2.3.1.41). Catalysed by 3-oxoacyl-[acyl-carrier-protein] synthase I: fabB; 3-oxoacyl-[acyl-carrier-protein] synthase II: fabF.
10) 3-Oxooctanoyl-[acp] <=> (3R)-3-Hydroxyoctanoyl-[acyl-carrier protein]. (3R)-3-Hydroxyoctanoyl-[acyl-carrier protein] + NADP+ <=> 3-Oxooctanoyl-[acp] + NADPH + H+ (R04536, EC 1.1.1.100). Catalysed by 3-oxoacyl-[acyl-carrier protein] reductase: fabG, JNX03_06080, JNX03_12655, JNX03_13045, JNX03_16890, JNX03_17070.
11) (3R)-3-Hydroxyoctanoyl-[acyl-carrier protein] <=> trans-Oct-2-enoyl-[acp]. (3R)-3-Hydroxyoctanoyl-[acyl-carrier protein] <=> trans-Oct-2-enoyl-[acp] + H2O (R04537, EC 4.2.1.59). Catalysed by 3-hydroxyacyl-[acyl-carrier protein] dehydratase / trans-2-decenoyl-[acyl-carrier protein] isomerase: fabA; 3-hydroxyacyl-[acyl-carrier-protein] dehydratase: fabZ.
12) trans-Oct-2-enoyl-[acp] <=> Octanoyl-[acp]. Octanoyl-[acp] + NAD+ <=> trans-Oct-2-enoyl-[acp] + NADH + H+ (R04958, EC 1.3.1.9). Catalysed by enoyl-[acyl-carrier protein] reductase I: fabI, JNX03_09120. Alternatively: Octanoyl-[acp] + NADP+ <=> trans-Oct-2-enoyl-[acp] + NADPH + H+ (R04959, EC 1.3.1.10). Catalysed by enoyl-[acyl-carrier protein] reductase I: fabI, JNX03_09120.
13) Octanoyl-[acp] + Malonyl-[acyl-carrier protein] <=> 3-Oxodecanoyl-[acp]. Octanoyl-[acp] + Malonyl-[acyl-carrier protein] <=> 3-Oxodecanoyl-[acp] + CO2 + Acyl-carrier protein (R04960, EC 2.3.1.179, 2.3.1.41). Catalysed by 3-oxoacyl-[acyl-carrier-protein] synthase I: fabB; 3-oxoacyl-[acyl-carrier-protein] synthase II: fabF.
14) 3-Oxodecanoyl-[acp] <=> (3R)-3-Hydroxydecanoyl-[acyl-carrier protein]. (3R)-3-Hydroxydecanoyl-[acyl-carrier protein] + NADP+ <=> 3-Oxodecanoyl-[acp] + NADPH (R04534, EC 1.1.1.100). Catalysed by 3-oxoacyl-[acyl-carrier protein] reductase: fabG, JNX03_06080, JNX03_12655, JNX03_13045, JNX03_16890, JNX03_17070.
15) (3R)-3-Hydroxydecanoyl-[acyl-carrier protein] <=> trans-Dec-2-enoyl-[acp]. (3R)-3-Hydroxydecanoyl-[acyl-carrier protein] <=> trans-Dec-2-enoyl-[acp] + H2O (R04535, EC 4.2.1.59). Catalysed by 3-hydroxyacyl-[acyl-carrier protein] dehydratase / trans-2-decenoyl-[acyl-carrier protein] isomerase: fabA; 3-hydroxyacyl-[acyl-carrier-protein] dehydratase: fabZ.
16) trans-Dec-2-enoyl-[acp] <=> Decanoyl-[acp]. Decanoyl-[acp] + NAD+ <=> trans-Dec-2-enoyl-[acp] + NADH + H+ (R04961, EC 1.3.1.9). Catalysed by enoyl-[acyl-carrier protein] reductase I: fabI, JNX03_09120. Alternatively: Decanoyl-[acp] + NADP+ <=> trans-Dec-2-enoyl-[acp] + NADPH + H+ (R04962, EC 1.3.1.10). Catalysed by enoyl-[acyl-carrier protein] reductase I: fabI, JNX03_09120.
17) Decanoyl-[acp] + Malonyl-[acyl-carrier protein] <=> 3-Oxododecanoyl-[acp]. Decanoyl-[acp] + Malonyl-[acyl-carrier protein] <=> 3-Oxododecanoyl-[acp] + CO2 + Acyl-carrier protein (R04963, EC 2.3.1.179, 2.3.1.41). Catalysed by 3-oxoacyl-[acyl-carrier-protein] synthase I: fabB; 3-oxoacyl-[acyl-carrier-protein] synthase II: fabF.
18) 3-Oxododecanoyl-[acp] <=> (3R)-3-Hydroxydodecanoyl-[acyl-carrier protein]. (3R)-3-Hydroxydodecanoyl-[acyl-carrier protein] + NADP+ <=> 3-Oxododecanoyl-[acp] + NADPH + H+ (R04964, EC 1.1.1.100). Catalysed by 3-oxoacyl-[acyl-carrier protein] reductase: fabG, JNX03_06080, JNX03_12655, JNX03_13045, JNX03_16890, JNX03_17070.
19) (3R)-3-Hydroxydodecanoyl-[acyl-carrier protein] <=> trans-Dodec-2-enoyl-[acp]. (3R)-3-Hydroxydodecanoyl-[acyl-carrier protein] <=> trans-Dodec-2-enoyl-[acp] + H2O (R04965, EC 4.2.1.59). Catalysed by 3-hydroxyacyl-[acyl-carrier protein] dehydratase / trans-2-decenoyl-[acyl-carrier protein] isomerase: fabA; 3-hydroxyacyl-[acyl-carrier-protein] dehydratase: fabZ.
20) trans-Dodec-2-enoyl-[acp] <=> Dodecanoyl-[acyl-carrier protein]. Dodecanoyl-[acyl-carrier protein] + NAD+ <=> trans-Dodec-2-enoyl-[acp] + NADH + H+ (R04724, EC 1.3.1.9). Catalysed by enoyl-[acyl-carrier protein] reductase I: fabI, JNX03_09120. Alternatively: Dodecanoyl-[acyl-carrier protein] + NADP+ <=> trans-Dodec-2-enoyl-[acp] + NADPH + H+ (R04725, EC 1.3.1.10). Catalysed by enoyl-[acyl-carrier protein] reductase I: fabI, JNX03_09120.
21) Dodecanoyl-[acyl-carrier protein] + Malonyl-[acyl-carrier protein] <=> 3-Oxotetradecanoyl-[acp]. Dodecanoyl-[acyl-carrier protein] + Malonyl-[acyl-carrier protein] <=> 3-Oxotetradecanoyl-[acp] + CO2 + Acyl-carrier protein (R04726, EC 2.3.1.179, 2.3.1.41). Catalysed by 3-oxoacyl-[acyl-carrier-protein] synthase I: fabB; 3-oxoacyl-[acyl-carrier-protein] synthase II: fabF.
22) 3-Oxotetradecanoyl-[acp] <=> (3R)-3-Hydroxytetradecanoyl-[acyl-carrier protein]. (3R)-3-Hydroxytetradecanoyl-[acyl-carrier protein] + NADP+ <=> 3-Oxotetradecanoyl-[acp] + NADPH + H+ (R04566, EC 1.1.1.100). Catalysed by 3-oxoacyl-[acyl-carrier protein] reductase: fabG, JNX03_06080, JNX03_12655, JNX03_13045, JNX03_16890, JNX03_17070.
23) (3R)-3-Hydroxytetradecanoyl-[acyl-carrier protein] <=> trans-Tetradec-2-enoyl-[acp]. (3R)-3-Hydroxytetradecanoyl-[acyl-carrier protein] <=> trans-Tetradec-2-enoyl-[acp] + H2O (R04568, EC 4.2.1.59). Catalysed by 3-hydroxyacyl-[acyl-carrier protein] dehydratase / trans-2-decenoyl-[acyl-carrier protein] isomerase: fabA; 3-hydroxyacyl-[acyl-carrier-protein] dehydratase: fabZ.
24) trans-Tetradec-2-enoyl-[acp] <=> Tetradecanoyl-[acp]. Tetradecanoyl-[acp] + NAD+ <=> trans-Tetradec-2-enoyl-[acp] + NADH + H+ (R04966, EC 1.3.1.9). Catalysed by enoyl-[acyl-carrier protein] reductase I: fabI, JNX03_09120. Alternatively: Tetradecanoyl-[acp] + NADP+ <=> trans-Tetradec-2-enoyl-[acp] + NADPH + H+ (R04967, EC 1.3.1.10). Catalysed by enoyl-[acyl-carrier protein] reductase I: fabI, JNX03_09120.
25) Tetradecanoyl-[acp] + Malonyl-[acyl-carrier protein] <=> 3-Oxohexadecanoyl-[acp]. Tetradecanoyl-[acp] + Malonyl-[acyl-carrier protein] <=> 3-Oxohexadecanoyl-[acp] + CO2 + Acyl-carrier protein (R04968, EC 2.3.1.179, 2.3.1.41). Catalysed by 3-oxoacyl-[acyl-carrier-protein] synthase I: fabB; 3-oxoacyl-[acyl-carrier-protein] synthase II: fabF.
26) 3-Oxohexadecanoyl-[acp] <=> (3R)-3-Hydroxypalmitoyl-[acyl-carrier protein]. (3R)-3-Hydroxypalmitoyl-[acyl-carrier protein] + NADP+ <=> 3-Oxohexadecanoyl-[acp] + NADPH + H+ (R04543, EC 1.1.1.100). Catalysed by 3-oxoacyl-[acyl-carrier protein] reductase: fabG, JNX03_06080, JNX03_12655, JNX03_13045, JNX03_16890, JNX03_17070.
27) (3R)-3-Hydroxypalmitoyl-[acyl-carrier protein] <=> trans-Hexadec-2-enoyl-[acp]. (3R)-3-Hydroxypalmitoyl-[acyl-carrier protein] <=> trans-Hexadec-2-enoyl-[acp] + H2O (R04544, EC 4.2.1.59). Catalysed by 3-hydroxyacyl-[acyl-carrier protein] dehydratase / trans-2-decenoyl-[acyl-carrier protein] isomerase: fabA; 3-hydroxyacyl-[acyl-carrier-protein] dehydratase: fabZ.
28) trans-Hexadec-2-enoyl-[acp] <=> Hexadecanoyl-[acp]. Hexadecanoyl-[acp] + NAD+ <=> trans-Hexadec-2-enoyl-[acp] + NADH + H+ (R04969, EC 1.3.1.9). Catalysed by enoyl-[acyl-carrier protein] reductase I: fabI, JNX03_09120. Alternatively: Hexadecanoyl-[acp] + NADP+ <=> trans-Hexadec-2-enoyl-[acp] + NADPH + H+ (R04970, EC 1.3.1.10). Catalysed by enoyl-[acyl-carrier protein] reductase I: fabI, JNX03_09120.

## beta-Oxidation (module M00087, complete in this genome)
1) Palmitoyl-CoA <=> trans-Hexadec-2-enoyl-CoA. Palmitoyl-CoA + FAD <=> trans-Hexadec-2-enoyl-CoA + FADH2 (R01279, EC 1.3.8.7, 1.3.8.8). Catalysed by acyl-CoA dehydrogenase: JNX03_13680, JNX03_19650; long-chain-acyl-CoA dehydrogenase: JNX03_09300.
2) trans-Hexadec-2-enoyl-CoA <=> (S)-3-Hydroxyhexadecanoyl-CoA. (S)-3-Hydroxyhexadecanoyl-CoA <=> trans-Hexadec-2-enoyl-CoA + H2O (R04738, EC 4.2.1.17). Catalysed by 3-hydroxyacyl-CoA dehydrogenase / enoyl-CoA hydratase / 3-hydroxybutyryl-CoA epimerase: JNX03_09315.
3) (S)-3-Hydroxyhexadecanoyl-CoA <=> 3-Oxopalmitoyl-CoA. (S)-3-Hydroxyhexadecanoyl-CoA + NAD+ <=> 3-Oxopalmitoyl-CoA + NADH + H+ (R04737, EC 1.1.1.35). Catalysed by 3-hydroxyacyl-CoA dehydrogenase / enoyl-CoA hydratase / 3-hydroxybutyryl-CoA epimerase: JNX03_09315; 3-hydroxyacyl-CoA dehydrogenase: JNX03_16420, JNX03_19640.
4) 3-Oxopalmitoyl-CoA <=> Tetradecanoyl-CoA + Acetyl-CoA. Tetradecanoyl-CoA + Acetyl-CoA <=> CoA + 3-Oxopalmitoyl-CoA (R03991, EC 2.3.1.16). Catalysed by acetyl-CoA acyltransferase: JNX03_16425.
5) Tetradecanoyl-CoA <=> trans-Tetradec-2-enoyl-CoA. Tetradecanoyl-CoA + FAD <=> trans-Tetradec-2-enoyl-CoA + FADH2 (R03990, EC 1.3.8.7, 1.3.8.8). Catalysed by acyl-CoA dehydrogenase: JNX03_13680, JNX03_19650; long-chain-acyl-CoA dehydrogenase: JNX03_09300.
6) trans-Tetradec-2-enoyl-CoA <=> (S)-3-Hydroxytetradecanoyl-CoA. (S)-3-Hydroxytetradecanoyl-CoA <=> trans-Tetradec-2-enoyl-CoA + H2O (R04740, EC 4.2.1.17). Catalysed by 3-hydroxyacyl-CoA dehydrogenase / enoyl-CoA hydratase / 3-hydroxybutyryl-CoA epimerase: JNX03_09315.
7) (S)-3-Hydroxytetradecanoyl-CoA <=> 3-Oxotetradecanoyl-CoA. (S)-3-Hydroxytetradecanoyl-CoA + NAD+ <=> 3-Oxotetradecanoyl-CoA + NADH (R04739, EC 1.1.1.35). Catalysed by 3-hydroxyacyl-CoA dehydrogenase / enoyl-CoA hydratase / 3-hydroxybutyryl-CoA epimerase: JNX03_09315; 3-hydroxyacyl-CoA dehydrogenase: JNX03_16420, JNX03_19640.
8) 3-Oxotetradecanoyl-CoA <=> Lauroyl-CoA + Acetyl-CoA. Lauroyl-CoA + Acetyl-CoA <=> CoA + 3-Oxotetradecanoyl-CoA (R03858, EC 2.3.1.16). Catalysed by acetyl-CoA acyltransferase: JNX03_16425.
9) Lauroyl-CoA <=> 2-trans-Dodecenoyl-CoA. Lauroyl-CoA + FAD <=> 2-trans-Dodecenoyl-CoA + FADH2 (R03857, EC 1.3.8.7, 1.3.8.8). Catalysed by acyl-CoA dehydrogenase: JNX03_13680, JNX03_19650; long-chain-acyl-CoA dehydrogenase: JNX03_09300.
10) 2-trans-Dodecenoyl-CoA <=> (S)-3-Hydroxydodecanoyl-CoA. (S)-3-Hydroxydodecanoyl-CoA <=> 2-trans-Dodecenoyl-CoA + H2O (R04170, EC 4.2.1.17). Catalysed by 3-hydroxyacyl-CoA dehydrogenase / enoyl-CoA hydratase / 3-hydroxybutyryl-CoA epimerase: JNX03_09315.
11) (S)-3-Hydroxydodecanoyl-CoA <=> 3-Oxododecanoyl-CoA. (S)-3-Hydroxydodecanoyl-CoA + NAD+ <=> 3-Oxododecanoyl-CoA + NADH + H+ (R04741, EC 1.1.1.35). Catalysed by 3-hydroxyacyl-CoA dehydrogenase / enoyl-CoA hydratase / 3-hydroxybutyryl-CoA epimerase: JNX03_09315; 3-hydroxyacyl-CoA dehydrogenase: JNX03_16420, JNX03_19640.
12) 3-Oxododecanoyl-CoA <=> Decanoyl-CoA + Acetyl-CoA. Decanoyl-CoA + Acetyl-CoA <=> CoA + 3-Oxododecanoyl-CoA (R04742, EC 2.3.1.16). Catalysed by acetyl-CoA acyltransferase: JNX03_16425.
13) Decanoyl-CoA <=> trans-Dec-2-enoyl-CoA. Decanoyl-CoA + FAD <=> trans-Dec-2-enoyl-CoA + FADH2 (R04754, EC 1.3.8.7, 1.3.8.8). Catalysed by acyl-CoA dehydrogenase: JNX03_13680, JNX03_19650; long-chain-acyl-CoA dehydrogenase: JNX03_09300.
14) trans-Dec-2-enoyl-CoA <=> (S)-Hydroxydecanoyl-CoA. (S)-Hydroxydecanoyl-CoA <=> trans-Dec-2-enoyl-CoA + H2O (R04744, EC 4.2.1.17). Catalysed by 3-hydroxyacyl-CoA dehydrogenase / enoyl-CoA hydratase / 3-hydroxybutyryl-CoA epimerase: JNX03_09315.
15) (S)-Hydroxydecanoyl-CoA <=> 3-Oxodecanoyl-CoA. (S)-Hydroxydecanoyl-CoA + NAD+ <=> 3-Oxodecanoyl-CoA + NADH + H+ (R04743, EC 1.1.1.35). Catalysed by 3-hydroxyacyl-CoA dehydrogenase: JNX03_16420, JNX03_19640.
16) 3-Oxodecanoyl-CoA <=> Octanoyl-CoA + Acetyl-CoA. Octanoyl-CoA + Acetyl-CoA <=> CoA + 3-Oxodecanoyl-CoA (R03778, EC 2.3.1.16). Catalysed by acetyl-CoA acyltransferase: JNX03_16425.
17) Octanoyl-CoA <=> trans-Oct-2-enoyl-CoA. Octanoyl-CoA + FAD <=> trans-Oct-2-enoyl-CoA + FADH2 (R03777, EC 1.3.8.7, 1.3.8.8). Catalysed by acyl-CoA dehydrogenase: JNX03_13680, JNX03_19650; long-chain-acyl-CoA dehydrogenase: JNX03_09300.
18) trans-Oct-2-enoyl-CoA <=> (S)-3-Hydroxyoctanoyl-CoA. (S)-3-Hydroxyoctanoyl-CoA <=> trans-Oct-2-enoyl-CoA + H2O (R04746, EC 4.2.1.17). Catalysed by 3-hydroxyacyl-CoA dehydrogenase / enoyl-CoA hydratase / 3-hydroxybutyryl-CoA epimerase: JNX03_09315.
19) (S)-3-Hydroxyoctanoyl-CoA <=> 3-Oxooctanoyl-CoA. (S)-3-Hydroxyoctanoyl-CoA + NAD+ <=> 3-Oxooctanoyl-CoA + NADH + H+ (R04745, EC 1.1.1.35). Catalysed by 3-hydroxyacyl-CoA dehydrogenase / enoyl-CoA hydratase / 3-hydroxybutyryl-CoA epimerase: JNX03_09315; 3-hydroxyacyl-CoA dehydrogenase: JNX03_16420, JNX03_19640.
20) 3-Oxooctanoyl-CoA <=> Hexanoyl-CoA + Acetyl-CoA. Hexanoyl-CoA + Acetyl-CoA <=> CoA + 3-Oxooctanoyl-CoA (R04747, EC 2.3.1.16). Catalysed by acetyl-CoA acyltransferase: JNX03_16425.
21) Hexanoyl-CoA <=> trans-Hex-2-enoyl-CoA. Hexanoyl-CoA + FAD <=> trans-Hex-2-enoyl-CoA + FADH2 (R04751, EC 1.3.8.7, 1.3.8.8). Catalysed by acyl-CoA dehydrogenase: JNX03_13680, JNX03_19650; long-chain-acyl-CoA dehydrogenase: JNX03_09300.
22) trans-Hex-2-enoyl-CoA <=> (S)-Hydroxyhexanoyl-CoA. (S)-Hydroxyhexanoyl-CoA <=> trans-Hex-2-enoyl-CoA + H2O (R04749, EC 4.2.1.17). Catalysed by 3-hydroxyacyl-CoA dehydrogenase / enoyl-CoA hydratase / 3-hydroxybutyryl-CoA epimerase: JNX03_09315.
23) (S)-Hydroxyhexanoyl-CoA <=> 3-Oxohexanoyl-CoA. (S)-Hydroxyhexanoyl-CoA + NAD+ <=> 3-Oxohexanoyl-CoA + NADH + H+ (R04748, EC 1.1.1.35). Catalysed by 3-hydroxyacyl-CoA dehydrogenase / enoyl-CoA hydratase / 3-hydroxybutyryl-CoA epimerase: JNX03_09315; 3-hydroxyacyl-CoA dehydrogenase: JNX03_16420, JNX03_19640.
24) 3-Oxohexanoyl-CoA <=> Butanoyl-CoA + Acetyl-CoA. Acetyl-CoA + Butanoyl-CoA <=> CoA + 3-Oxohexanoyl-CoA (R01177, EC 2.3.1.16, 2.3.1.9). Catalysed by acetyl-CoA C-acetyltransferase: JNX03_09310, JNX03_09785, JNX03_11625, JNX03_13965, JNX03_14870, JNX03_16425.
25) Butanoyl-CoA <=> Crotonoyl-CoA. Butanoyl-CoA + FAD <=> FADH2 + Crotonoyl-CoA (R01175, EC 1.3.8.7). Catalysed by acyl-CoA dehydrogenase: JNX03_13680, JNX03_19650.
26) Crotonoyl-CoA <=> (S)-3-Hydroxybutanoyl-CoA. (S)-3-Hydroxybutanoyl-CoA <=> Crotonoyl-CoA + H2O (R03026, EC 4.2.1.150, 4.2.1.17). Catalysed by short-chain-enoyl-CoA hydratase: JNX03_13945; 3-hydroxyacyl-CoA dehydrogenase / enoyl-CoA hydratase / 3-hydroxybutyryl-CoA epimerase: JNX03_09315.
27) (S)-3-Hydroxybutanoyl-CoA <=> Acetoacetyl-CoA. (S)-3-Hydroxybutanoyl-CoA + NAD+ <=> Acetoacetyl-CoA + NADH + H+ (R01975, EC 1.1.1.35). Catalysed by 3-hydroxyacyl-CoA dehydrogenase / enoyl-CoA hydratase / 3-hydroxybutyryl-CoA epimerase: JNX03_09315; 3-hydroxyacyl-CoA dehydrogenase: JNX03_16420, JNX03_19640.
28) Acetoacetyl-CoA <=> Acetyl-CoA. 2 Acetyl-CoA <=> CoA + Acetoacetyl-CoA (R00238, EC 2.3.1.16, 2.3.1.9). Catalysed by acetyl-CoA C-acetyltransferase: JNX03_09310, JNX03_09785, JNX03_11625, JNX03_13965, JNX03_14870, JNX03_16425.

## Ethylmalonyl pathway (module M00373, complete in this genome)
1) Acetyl-CoA <=> Acetoacetyl-CoA. Reaction R00238 (JNX03_09310, JNX03_09785, JNX03_11625, JNX03_13965, JNX03_14870, JNX03_16425), as in step 28 of module M00087.
2) Acetoacetyl-CoA <=> (R)-3-Hydroxybutanoyl-CoA. (R)-3-Hydroxybutanoyl-CoA + NADP+ <=> Acetoacetyl-CoA + NADPH + H+ (R01977, EC 1.1.1.36). Catalysed by acetoacetyl-CoA reductase: phbB (JNX03_09790).
3) (R)-3-Hydroxybutanoyl-CoA <=> Crotonoyl-CoA. (R)-3-Hydroxybutanoyl-CoA <=> Crotonoyl-CoA + H2O (R03027, EC 4.2.1.55). Catalysed by 3-hydroxybutyryl-CoA dehydratase: JNX03_09645.
4) Crotonoyl-CoA <=> (2S)-Ethylmalonyl-CoA. (2S)-Ethylmalonyl-CoA + NADP+ <=> Crotonoyl-CoA + CO2 + NADPH + H+ (R09291, EC 1.3.1.85). Catalysed by crotonyl-CoA carboxylase/reductase: ccrA (JNX03_18140).
5) (2S)-Ethylmalonyl-CoA <=> (2R)-Ethylmalonyl-CoA (R09979, EC 5.1.99.1). Catalysed by methylmalonyl-CoA/ethylmalonyl-CoA epimerase: mce (JNX03_15350).
6) (2R)-Ethylmalonyl-CoA <=> (2S)-Methylsuccinyl-CoA (R09292, EC 5.4.99.63). Catalysed by ethylmalonyl-CoA mutase: JNX03_18130.
7) (2S)-Methylsuccinyl-CoA <=> 2-Methylfumaryl-CoA. (2S)-Methylsuccinyl-CoA + Electron-transferring flavoprotein <=> 2-Methylfumaryl-CoA + Reduced electron-transferring flavoprotein (R09293, EC 1.3.8.12). Catalysed by (2S)-methylsuccinyl-CoA dehydrogenase: JNX03_10970.
8) 2-Methylfumaryl-CoA <=> L-erythro-3-Methylmalyl-CoA. L-erythro-3-Methylmalyl-CoA <=> 2-Methylfumaryl-CoA + H2O (R05076, EC 4.2.1.148). Catalysed by 2-methylfumaryl-CoA hydratase: JNX03_18035.
9) L-erythro-3-Methylmalyl-CoA <=> Propanoyl-CoA + Glyoxylate. Propanoyl-CoA + Glyoxylate <=> L-erythro-3-Methylmalyl-CoA (R00934, EC 4.1.3.24). Catalysed by malyl-CoA/(S)-citramalyl-CoA lyase: JNX03_11790.
10) Glyoxylate <=> L-Malyl-CoA. L-Malyl-CoA <=> Acetyl-CoA + Glyoxylate (R00473, EC 4.1.3.24). Catalysed by malyl-CoA/(S)-citramalyl-CoA lyase: JNX03_11790.
11) L-Malyl-CoA <=> (S)-Malate. L-Malyl-CoA + H2O <=> (S)-Malate + CoA (R10612, EC 3.1.2.30). Catalysed by (3S)-malyl-CoA thioesterase: JNX03_18050.
12) From the product of step 9: Propanoyl-CoA <=> (S)-Methylmalonyl-CoA. ATP + Propanoyl-CoA + HCO3- <=> ADP + Orthophosphate + (S)-Methylmalonyl-CoA (R01859, EC 6.4.1.3). Catalysed by propionyl-CoA carboxylase alpha subunit: JNX03_07770; propionyl-CoA carboxylase beta subunit: JNX03_07805.
13) (S)-Methylmalonyl-CoA <=> (R)-Methylmalonyl-CoA. (R)-Methylmalonyl-CoA <=> (S)-Methylmalonyl-CoA (R02765, EC 5.1.99.1). Catalysed by methylmalonyl-CoA/ethylmalonyl-CoA epimerase: mce.
14) (R)-Methylmalonyl-CoA <=> Succinyl-CoA (R00833, EC 5.4.99.2). Catalysed by methylmalonyl-CoA mutase: scpA (JNX03_07750).

## Pentose phosphate pathway (Pentose phosphate cycle) (module M00004, complete in this genome)
1) beta-D-Glucose 6-phosphate <=> D-Glucono-1,5-lactone 6-phosphate. beta-D-Glucose 6-phosphate + NADP+ <=> D-Glucono-1,5-lactone 6-phosphate + NADPH + H+ (R02736, EC 1.1.1.363, 1.1.1.49). Catalysed by glucose-6-phosphate 1-dehydrogenase: zwf (JNX03_01730), zwf (JNX03_04265). Alternatively: beta-D-Glucose 6-phosphate + NAD+ <=> D-Glucono-1,5-lactone 6-phosphate + NADH + H+ (R10907, EC 1.1.1.363). Catalysed by glucose-6-phosphate 1-dehydrogenase: zwf.
2) D-Glucono-1,5-lactone 6-phosphate <=> 6-Phospho-D-gluconate. D-Glucono-1,5-lactone 6-phosphate + H2O <=> 6-Phospho-D-gluconate (R02035, EC 3.1.1.31). Catalysed by 6-phosphogluconolactonase: pgl (JNX03_04270).
3) 6-Phospho-D-gluconate <=> D-Ribulose 5-phosphate. 6-Phospho-D-gluconate + NADP+ <=> D-Ribulose 5-phosphate + CO2 + NADPH + H+ (R01528, EC 1.1.1.44). Catalysed by 6-phosphogluconate dehydrogenase: gndA (JNX03_08870). Alternatively: 6-Phospho-D-gluconate + NAD+ <=> D-Ribulose 5-phosphate + CO2 + NADH + H+ (R10221, EC 1.1.1.343). Catalysed by 6-phosphogluconate dehydrogenase: gndA.
4) D-Ribulose 5-phosphate <=> D-Xylulose 5-phosphate (R01529, EC 5.1.3.1). Catalysed by ribulose-phosphate 3-epimerase: JNX03_16455.
5) From the product of step 3: D-Ribulose 5-phosphate <=> D-Ribose 5-phosphate. D-Ribose 5-phosphate <=> D-Ribulose 5-phosphate (R01056, EC 5.3.1.6). Catalysed by ribose 5-phosphate isomerase A: rpiA (JNX03_06985); ribose 5-phosphate isomerase B: rpiB (JNX03_01895).
6) D-Ribose 5-phosphate + D-Xylulose 5-phosphate <=> Sedoheptulose 7-phosphate + D-Glyceraldehyde 3-phosphate. Sedoheptulose 7-phosphate + D-Glyceraldehyde 3-phosphate <=> D-Ribose 5-phosphate + D-Xylulose 5-phosphate (R01641, EC 2.2.1.1). Catalysed by transketolase: tkt (JNX03_03120), JNX03_16880, JNX03_16885.
7) Sedoheptulose 7-phosphate + D-Glyceraldehyde 3-phosphate <=> D-Erythrose 4-phosphate + D-Fructose 6-phosphate (R08575, EC 2.2.1.2). Catalysed by transaldolase: fsa (JNX03_00130).
8) D-Erythrose 4-phosphate + D-Xylulose 5-phosphate <=> D-Fructose 6-phosphate + D-Glyceraldehyde 3-phosphate. D-Fructose 6-phosphate + D-Glyceraldehyde 3-phosphate <=> D-Erythrose 4-phosphate + D-Xylulose 5-phosphate (R01067, EC 2.2.1.1). Catalysed by transketolase: tkt, JNX03_16880, JNX03_16885.
9) D-Fructose 6-phosphate <=> alpha-D-Glucose 6-phosphate. alpha-D-Glucose 6-phosphate <=> D-Fructose 6-phosphate (R13199, EC 5.3.1.9). Catalysed by glucose-6-phosphate isomerase: pgi (JNX03_04275).
10) alpha-D-Glucose 6-phosphate <=> beta-D-Glucose 6-phosphate (R02739, EC 5.3.1.9). Catalysed by glucose-6-phosphate isomerase: pgi.

## Citrate cycle (TCA cycle, Krebs cycle) (module M00009, complete in this genome)
1) Acetyl-CoA + Oxaloacetate <=> Citrate. Citrate + CoA <=> Acetyl-CoA + H2O + Oxaloacetate (R00351, EC 2.3.3.1). Catalysed by citrate synthase: gltA (JNX03_05815).
2) Citrate <=> Isocitrate. Citrate <=> cis-Aconitate + H2O (R01325, EC 4.2.1.3). Catalysed by aconitate hydratase A / 2-methylisocitrate dehydratase: acnA (JNX03_01990). Then: Isocitrate <=> cis-Aconitate + H2O (R01900, EC 4.2.1.3). Catalysed by aconitate hydratase A / 2-methylisocitrate dehydratase: acnA. Alternatively: Citrate <=> Isocitrate (R01324, EC 4.2.1.3). Catalysed by aconitate hydratase A / 2-methylisocitrate dehydratase: acnA.
3) Isocitrate <=> 2-Oxoglutarate. Isocitrate + NADP+ <=> Oxalosuccinate + NADPH + H+ (R01899, EC 1.1.1.42). Catalysed by isocitrate dehydrogenase: JNX03_04415, JNX03_08875. Then: Oxalosuccinate <=> 2-Oxoglutarate + CO2 (R00268, EC 1.1.1.42). Catalysed by isocitrate dehydrogenase: JNX03_04415, JNX03_08875. Alternatively: Isocitrate + NADP+ <=> 2-Oxoglutarate + CO2 + NADPH + H+ (R00267, EC 1.1.1.42). Catalysed by isocitrate dehydrogenase: JNX03_04415, JNX03_08875.
4) 2-Oxoglutarate + Enzyme N6-(lipoyl)lysine => [Dihydrolipoyllysine-residue succinyltransferase] S-succinyldihydrolipoyllysine. 2-Oxoglutarate + Thiamin diphosphate <=> 3-Carboxy-1-hydroxypropyl-ThPP + CO2 (R00621, EC 1.2.4.2). Catalysed by 2-oxoglutarate dehydrogenase E1 component: JNX03_18010. Then: 3-Carboxy-1-hydroxypropyl-ThPP + Enzyme N6-(lipoyl)lysine <=> [Dihydrolipoyllysine-residue succinyltransferase] S-succinyldihydrolipoyllysine + Thiamin diphosphate (R03316, EC 1.2.4.2). Catalysed by 2-oxoglutarate dehydrogenase E1 component: JNX03_18010. Alternatively: 2-Oxoglutarate + Enzyme N6-(lipoyl)lysine <=> [Dihydrolipoyllysine-residue succinyltransferase] S-succinyldihydrolipoyllysine + CO2 (R01700, EC 1.2.4.2). Catalysed by 2-oxoglutarate dehydrogenase E1 component: JNX03_18010.
5) [Dihydrolipoyllysine-residue succinyltransferase] S-succinyldihydrolipoyllysine => Succinyl-CoA + Enzyme N6-(dihydrolipoyl)lysine. Succinyl-CoA + Enzyme N6-(dihydrolipoyl)lysine <=> CoA + [Dihydrolipoyllysine-residue succinyltransferase] S-succinyldihydrolipoyllysine (R02570, EC 2.3.1.61). Catalysed by 2-oxoglutarate dehydrogenase E2 component (dihydrolipoamide succinyltransferase): odhB (JNX03_18005).
6) Enzyme N6-(dihydrolipoyl)lysine <=> Enzyme N6-(lipoyl)lysine. Enzyme N6-(dihydrolipoyl)lysine + NAD+ <=> Enzyme N6-(lipoyl)lysine + NADH + H+ (R07618, EC 1.8.1.4). Catalysed by dihydrolipoyl dehydrogenase: lpdA (JNX03_03045), lpdA (JNX03_17985).
7) Succinyl-CoA <=> Succinate. ATP + Succinate + CoA <=> ADP + Orthophosphate + Succinyl-CoA (R00405, EC 6.2.1.5). Catalysed by succinyl-CoA synthetase alpha subunit: sucD (JNX03_18015); succinyl-CoA synthetase beta subunit: sucC (JNX03_18030).
8) Succinate <=> Fumarate. Quinone + Succinate <=> Hydroquinone + Fumarate (R02164, EC 1.3.5.1). Catalysed by succinate dehydrogenase flavoprotein subunit: JNX03_18090; succinate dehydrogenase iron-sulfur subunit: JNX03_18100; succinate dehydrogenase cytochrome b subunit: sdhC (JNX03_18080); succinate dehydrogenase membrane anchor subunit: sdhD (JNX03_18085).
9) Fumarate <=> (S)-Malate. (S)-Malate <=> Fumarate + H2O (R01082, EC 4.2.1.2). Catalysed by fumarate hydratase, class II: fumC (JNX03_05100).
10) (S)-Malate <=> Oxaloacetate. (S)-Malate + NAD+ <=> Oxaloacetate + NADH + H+ (R00342, EC 1.1.1.37). Catalysed by malate dehydrogenase: mdh (JNX03_18070).

## Valine/isoleucine biosynthesis, pyruvate => valine / 2-oxobutanoate => isoleucine (module M00019, complete in this genome)
1) Pyruvate <=> (S)-2-Acetolactate. (S)-2-Acetolactate + CO2 <=> 2 Pyruvate (R00226, EC 2.2.1.6). Catalysed by acetolactate synthase I/II/III large subunit: JNX03_03480, JNX03_08915, JNX03_12515, JNX03_15920; acetolactate synthase I/III small subunit: ilvN (JNX03_03475).
2) (S)-2-Acetolactate <=> 3-Hydroxy-3-methyl-2-oxobutanoic acid (R05071, EC 1.1.1.86). Catalysed by ketol-acid reductoisomerase: ilvC (JNX03_06785).
3) 3-Hydroxy-3-methyl-2-oxobutanoic acid => (R)-2,3-Dihydroxy-3-methylbutanoate. (R)-2,3-Dihydroxy-3-methylbutanoate + NADP+ <=> 3-Hydroxy-3-methyl-2-oxobutanoic acid + NADPH + H+ (R04440, EC 1.1.1.86). Catalysed by ketol-acid reductoisomerase: ilvC.
Alternative to steps 2-3: (S)-2-Acetolactate => (R)-2,3-Dihydroxy-3-methylbutanoate. (R)-2,3-Dihydroxy-3-methylbutanoate + NADP+ <=> (S)-2-Acetolactate + NADPH + H+ (R04439, EC 1.1.1.86). Catalysed by ketol-acid reductoisomerase: ilvC.
4) (R)-2,3-Dihydroxy-3-methylbutanoate <=> 3-Methyl-2-oxobutanoic acid. (R)-2,3-Dihydroxy-3-methylbutanoate <=> 3-Methyl-2-oxobutanoic acid + H2O (R04441, EC 4.2.1.9). Catalysed by dihydroxy-acid dehydratase: ilvD (JNX03_14475).
5) 3-Methyl-2-oxobutanoic acid <=> L-Valine. L-Valine + 2-Oxoglutarate <=> 3-Methyl-2-oxobutanoic acid + L-Glutamate (R01214, EC 2.6.1.42). Catalysed by branched-chain amino acid aminotransferase: JNX03_12795, JNX03_16485, JNX03_18215.
6) New starting compound: 2-Oxobutanoate <=> (S)-2-Aceto-2-hydroxybutanoate. Pyruvate + 2-Oxobutanoate <=> (S)-2-Aceto-2-hydroxybutanoate + CO2 (R08648, EC 2.2.1.6). Catalysed by acetolactate synthase I/II/III large subunit: JNX03_03480, JNX03_08915, JNX03_12515, JNX03_15920; acetolactate synthase I/III small subunit: ilvN.
7) (S)-2-Aceto-2-hydroxybutanoate <=> (R)-3-Hydroxy-3-methyl-2-oxopentanoate (R05069, EC 1.1.1.86). Catalysed by ketol-acid reductoisomerase: ilvC.
8) (R)-3-Hydroxy-3-methyl-2-oxopentanoate => (R)-2,3-Dihydroxy-3-methylpentanoate. (R)-2,3-Dihydroxy-3-methylpentanoate + NADP+ <=> (R)-3-Hydroxy-3-methyl-2-oxopentanoate + NADPH + H+ (R05068, EC 1.1.1.86). Catalysed by ketol-acid reductoisomerase: ilvC.
9) (R)-2,3-Dihydroxy-3-methylpentanoate <=> (S)-3-Methyl-2-oxopentanoic acid. (R)-2,3-Dihydroxy-3-methylpentanoate <=> (S)-3-Methyl-2-oxopentanoic acid + H2O (R05070, EC 4.2.1.9). Catalysed by dihydroxy-acid dehydratase: ilvD.
10) (S)-3-Methyl-2-oxopentanoic acid <=> L-Isoleucine. L-Isoleucine + 2-Oxoglutarate <=> (S)-3-Methyl-2-oxopentanoic acid + L-Glutamate (R02199, EC 2.6.1.42). Catalysed by branched-chain amino acid aminotransferase: JNX03_12795, JNX03_16485, JNX03_18215.

## De novo purine biosynthesis, PRPP + glutamine => IMP (module M00048, complete in this genome)
1) 5-Phospho-alpha-D-ribose 1-diphosphate + L-Glutamine <=> 5-Phosphoribosylamine. 5-Phosphoribosylamine + Diphosphate + L-Glutamate <=> L-Glutamine + 5-Phospho-alpha-D-ribose 1-diphosphate + H2O (R01072, EC 2.4.2.14). Catalysed by amidophosphoribosyltransferase: JNX03_05980.
2) 5-Phosphoribosylamine <=> 5'-Phosphoribosylglycinamide. ATP + 5-Phosphoribosylamine + Glycine <=> ADP + Orthophosphate + 5'-Phosphoribosylglycinamide (R04144, EC 6.3.4.13). Catalysed by phosphoribosylamine---glycine ligase: purD (JNX03_06930).
3) 5'-Phosphoribosylglycinamide <=> 5'-Phosphoribosyl-N-formylglycinamide. 10-Formyltetrahydrofolate + 5'-Phosphoribosylglycinamide <=> Tetrahydrofolate + 5'-Phosphoribosyl-N-formylglycinamide (R04325, EC 2.1.2.2). Catalysed by phosphoribosylglycinamide formyltransferase 1: JNX03_05235.
